output_orthofinder_from_ec042 (PaulineGHG/aucomana): glycolysis III (from glucose)
Organism: an organism or community that the file does not name
11 reactions and 16 genes.

1. enolase
   2-phospho-D-glycerate <-> H2O + phosphoenolpyruvate  (cytosol)
   Genes: EcHS_A2923

2. pyruvate kinase I
   phosphoenolpyruvate + ADP + H+ -> pyruvate + ATP  (cytosol)
   Genes: (EcHS_A1947) or (EcHS_A1757)

3. phosphoglycerate mutase 2
   2-phospho-D-glycerate <-> 3-phospho-D-glycerate  (cytosol)
   Genes: (EcHS_A3824) or (EcHS_A4631)

4. phosphoglycerate kinase
   3-phospho-D-glycerate + ATP <-> 3-phospho-D-glyceroyl phosphate + ADP  (cytosol)
   Genes: EcHS_A3084

5. glyceraldehyde-3-phosphate dehydrogenase C
   D-glyceraldehyde 3-phosphate + phosphate + NAD+ <-> H+ + 3-phospho-D-glyceroyl phosphate + NADH  (cytosol)
   Genes: (EcHS_A1499) or (EcHS_A1864)

6. 2,3-bisphosphoglycerate-dependent phosphoglycerate mutase
   2-phospho-D-glycerate <-> 3-phospho-D-glycerate  (cytosol)
   Genes: (EcHS_A4631) or (EcHS_A0809) or (EcHS_A3824)

7. Glucokinase
   D-glucopyranose + ATP -> D-glucopyranose 6-phosphate + ADP + H+  (cytosol)
   Genes: EcHS_A2525

8. glucose-6-phosphate isomerase
   D-glucopyranose 6-phosphate <-> β-D-fructofuranose 6-phosphate  (cytosol)
   Genes: EcHS_A4264

9. 6-phosphofructokinase isozyme 1
   ATP + β-D-fructofuranose 6-phosphate -> H+ + ADP + β-D-fructose 1,6-bisphosphate  (cytosol)
   Genes: (EcHS_A4146) or (EcHS_A1804)

10. fructose-bisphosphate aldolase class 2
   β-D-fructose 1,6-bisphosphate <-> glycerone phosphate + D-glyceraldehyde 3-phosphate  (cytosol)
   Genes: (EcHS_A3083) or (EcHS_A2233)

11. triosephosphate isomerase
   D-glyceraldehyde 3-phosphate <-> glycerone phosphate  (cytosol)
   Genes: EcHS_A4150

Genes: EcHS_A2923, EcHS_A3824, EcHS_A4631, EcHS_A4146, EcHS_A1804, EcHS_A3083, EcHS_A2233, EcHS_A1499, EcHS_A1864, EcHS_A2525, EcHS_A1947, EcHS_A1757, EcHS_A4264, EcHS_A3084, EcHS_A0809, EcHS_A4150